GCF_022693475.1 (pascalaldo/bigg_models_data): Transport, extracellular
Organism: an organism or community that the file does not name
28 reactions and 51 genes.
The model file names no subsystems; reactions are grouped by the subsystem or pathway that their identifiers have in BiGG, VMH, KEGG or MetaCyc, so a group may be only a fragment of its pathway.

1. Acetaldehyde reversible transport (ACALDt)
   Acetaldehyde [extracellular space] ⇌ Acetaldehyde [cytosol]
   Genes: none (spontaneous)

2. N-acetyl-D-mannosamine transport via PTS (ACMANApts)
   N-Acetyl-D-mannosamine [extracellular space] + Phosphoenolpyruvate [cytosol] → N-Acetyl-D-mannosamine 6-phosphate [cytosol] + Pyruvate [cytosol]
   Genes: CLOINNGCF_022693475_19005 or (CLOINNGCF_022693475_05475 and CLOINNGCF_022693475_07675)

3. N-acetylneuraminate proton symport (ACNAMt2)
   N-Acetylneuraminate [extracellular space] + H+ [extracellular space] → N-Acetylneuraminate [cytosol] + H+ [cytosol]
   Genes: CLOINNGCF_022693475_00785

4. L alanine reversible transport via proton symport (ALAt2r)
   L-Alanine [extracellular space] + H+ [extracellular space] → L-Alanine [cytosol] + H+ [cytosol]
   Genes: CLOINNGCF_022693475_03005 or CLOINNGCF_022693475_05875

5. Alanine-Sodium symporter (ALAt4)
   L-Alanine [extracellular space] + Sodium [extracellular space] → L-Alanine [cytosol] + Sodium [cytosol]
   Genes: CLOINNGCF_022693475_03005 or CLOINNGCF_022693475_05875

6. Biotin uptake (BTNt2i)
   Biotin [extracellular space] + H+ [extracellular space] → Biotin [cytosol] + H+ [cytosol]
   Genes: CLOINNGCF_022693475_09895

7. Benzoate transport (diffusion) (BZt)
   Benzoate [extracellular space] ⇌ Benzoate [cytosol]
   Genes: none (spontaneous)

8. CO2 transporter via diffusion (CO2t)
   CO2 [extracellular space] ⇌ CO2 [cytosol]
   Genes: none (spontaneous)

9. Deoxycytidine transport in via proton symport (DCYTt2)
   Deoxycytidine [extracellular space] + H+ [extracellular space] → Deoxycytidine [cytosol] + H+ [cytosol]

10. Deoxyribose transport via ABC system (DRIBabc)
   ATP [cytosol] + Deoxyribose [extracellular space] + H2O [cytosol] → ADP [cytosol] + Deoxyribose [cytosol] + H+ [cytosol] + Phosphate [cytosol]
   Genes: CLOINNGCF_022693475_04805 and CLOINNGCF_022693475_16865

11. Iron  II  transport (FE2t)
   Fe2+ [extracellular space] → Fe2+ [cytosol]
   Genes: CLOINNGCF_022693475_05195 or CLOINNGCF_022693475_05860 or CLOINNGCF_022693475_08245 or CLOINNGCF_022693475_16525 or CLOINNGCF_022693475_18965 or CLOINNGCF_022693475_18970 or CLOINNGCF_022693475_18975 or CLOINNGCF_022693475_19370 or CLOINNGCF_022693475_19375

12. Fructose transport via PEP:Pyr PTS (f6p generating) (FRUpts2)
   D-Fructose [extracellular space] + Phosphoenolpyruvate [cytosol] → D-Fructose 6-phosphate [cytosol] + Pyruvate [cytosol]
   Genes: CLOINNGCF_022693475_03840 or (CLOINNGCF_022693475_04870 and CLOINNGCF_022693475_04875) or (CLOINNGCF_022693475_14880 and CLOINNGCF_022693475_14885) or (CLOINNGCF_022693475_01475 and CLOINNGCF_022693475_01560 and CLOINNGCF_022693475_10940) or (CLOINNGCF_022693475_12545 and CLOINNGCF_022693475_12550 and CLOINNGCF_022693475_16480) or (CLOINNGCF_022693475_00290 and CLOINNGCF_022693475_07875 and CLOINNGCF_022693475_14525 and CLOINNGCF_022693475_14945) or (CLOINNGCF_022693475_07435 and CLOINNGCF_022693475_07440 and CLOINNGCF_022693475_14625 and CLOINNGCF_022693475_15395) or (CLOINNGCF_022693475_19085 and CLOINNGCF_022693475_19095 and CLOINNGCF_022693475_19100 and CLOINNGCF_022693475_19105)

13. Glycine reversible transport via proton symport (GLYt2r)
   Glycine [extracellular space] + H+ [extracellular space] → Glycine [cytosol] + H+ [cytosol]
   Genes: CLOINNGCF_022693475_05875

14. Guanine transport (GUAt)
   Guanine [extracellular space] ⇌ Guanine [cytosol]
   Genes: CLOINNGCF_022693475_08380

15. Guanine reversible transport via proton symport (GUAt2r)
   Guanine [extracellular space] + H+ [extracellular space] → Guanine [cytosol] + H+ [cytosol]
   Genes: CLOINNGCF_022693475_05970

16. H2O transport via diffusion (H2Ot)
   H2O [extracellular space] ⇌ H2O [cytosol]
   Genes: none (spontaneous)

17. Hypoxanthine reversible transport via proton symport (HXANt2r)
   H+ [extracellular space] + Hypoxanthine [extracellular space] → H+ [cytosol] + Hypoxanthine [cytosol]
   Genes: CLOINNGCF_022693475_05970

18. Potassium reversible transport  via proton symport (Kt2r)
   H+ [extracellular space] + Potassium [extracellular space] → H+ [cytosol] + Potassium [cytosol]
   Genes: CLOINNGCF_022693475_06895

19. Maltose transport in via proton symport (MALTt2)
   H+ [extracellular space] + Maltose [extracellular space] → H+ [cytosol] + Maltose [cytosol]
   Genes: CLOINNGCF_022693475_00785

20. D mannose transport in via proton symport (MANt2)
   H+ [extracellular space] + D-Mannose [extracellular space] → H+ [cytosol] + D-Mannose [cytosol]
   Genes: CLOINNGCF_022693475_00785

21. Ammonia reversible transport (NH4t)
   Ammonium [extracellular space] ⇌ Ammonium [cytosol]
   Genes: CLOINNGCF_022693475_18555

22. Heme transport (PHEMEt)
   Protoheme [extracellular space] ⇌ Protoheme [cytosol]
   Genes: CLOINNGCF_022693475_04655

23. Spermidine transport in via proton antiport (SPMDt3i)
   H+ [extracellular space] + Spermidine [cytosol] → H+ [cytosol] + Spermidine [extracellular space]
   Genes: CLOINNGCF_022693475_08850

24. Sucrose transport in via proton symport (SUCRt2)
   H+ [extracellular space] + Sucrose [extracellular space] → H+ [cytosol] + Sucrose [cytosol]
   Genes: CLOINNGCF_022693475_00785

25. Thymine reversible transport via facilated diffusion (THYMt)
   Thymine [extracellular space] ⇌ Thymine [cytosol]
   Genes: CLOINNGCF_022693475_08380

26. Uracil transport via facilated diffusion (URAt)
   Uracil [extracellular space] ⇌ Uracil [cytosol]
   Genes: CLOINNGCF_022693475_08380

27. D xylose reversible transport (XYLt)
   D-Xylose [extracellular space] ⇌ D-Xylose [cytosol]
   Genes: CLOINNGCF_022693475_00165 and CLOINNGCF_022693475_01310 and CLOINNGCF_022693475_10415 and CLOINNGCF_022693475_10420

Boundary reactions, cytosol, both ways: D-Aspartate.